Organism: Homo sapiens
Category: Metabolic

Summary
A triglyceride (TG, triacylglycerol, TAG, or triacylglyceride) is an ester derived from glycerol and three fatty acids. Triglycerides are the main constituents of body fat in humans and other animals, as well as vegetable fat. They are also present in the blood to enable the bidirectional transference of adipose fat and blood glucose from the liver, and are a major component of human skin oils. (Wikipedia) De novo biosynthesis of triglycerides is also known as the phosphatidic acid pathway, and it is mainly associated with the liver and adipose tissue. All membrane-localized enzymes are coloured dark green in the image. First, dihydroxyacetone phosphate (or glycerone phosphate) from glycolysis is used by the cytosolic enzyme glycerol-3-phosphate dehydrogenase [NAD(+)] to synthesize sn-glycerol 3-phosphate. Second, the mitochondrial outer membrane enzyme glycerol-3-phosphate acyltransferase esterifies an acyl-group to the sn-1 position of sn-glycerol 3-phosphate to form 1-acyl-sn-glycerol 3-phosphate (lysophosphatidic acid or LPA). The next three steps are localized to the endoplasmic reticulum membrane. The enzyme 1-acyl-sn-glycerol-3-phosphate acyltransferase converts LPA into phosphatidic acid (1,2-diacyl-sn-glycerol 3-phosphate) by esterifying an acyl-group to the sn-2 position of the glycerol backbone. Next, magnesium-dependent phosphatidate phosphatase catalyzes the conversion of phosphatidic acid into diacylglycerol. Last, the enzyme diacylglycerol O-acyltransferase synthesizes triacylglycerol from diacylglycerol and a fatty acyl-CoA.

Reactions
1. NADH + Dihydroxyacetone phosphate + Hydrogen Ion => NAD + Glycerol 3-phosphate; enzyme: Glycerol-3-phosphate dehydrogenase [NAD(+)], cytoplasmic (GPD1)
2. Docosanoyl-CoA + Glycerol 3-phosphate => Coenzyme A + LPA(22:0/0:0); enzyme: Glycerol-3-phosphate acyltransferase 1, mitochondrial (GPAM)
3. Heneicosanoyl-CoA + LPA(22:0/0:0) => Coenzyme A + PA(22:0/21:0); enzyme: 1-acyl-sn-glycerol-3-phosphate acyltransferase alpha (AGPAT1)
4. PA(22:0/21:0) + Water => DG(22:0/21:0/0:0) + Phosphate; enzyme: Phosphatidate phosphatase LPIN1 (LPIN1)
5. DG(22:0/21:0/0:0) + Isoeicosanoyl-CoA => Coenzyme A + TG(22:0/21:0/i-20:0); enzyme: Diacylglycerol O-acyltransferase 1 (DGAT1)

Linked pathways
Glycolysis via Dihydroxyacetone phosphate

Proteins
Glycerol-3-phosphate acyltransferase 1, mitochondrial (GPAM, Q9HCL2); Glycerol-3-phosphate dehydrogenase [NAD(+)], cytoplasmic (GPD1, P21695); 1-acyl-sn-glycerol-3-phosphate acyltransferase alpha (AGPAT1, Q99943); Diacylglycerol O-acyltransferase 1 (DGAT1, O75907); Phosphatidate phosphatase LPIN1 (LPIN1, Q14693)

Metabolites
Coenzyme A; DG(22:0/21:0/0:0); Dihydroxyacetone phosphate; Docosanoyl-CoA; Glycerol 3-phosphate; Heneicosanoyl-CoA; Hydrogen Ion; Isoeicosanoyl-CoA; LPA(22:0/0:0); NAD; NADH; PA(22:0/21:0); Phosphate; TG(22:0/21:0/i-20:0); Water

References
PMID 18238778, PMID 21873652, PMID 16214399, PMID 8944226, PMID 24549054, PMID 7772607, PMID 14702039, PMID 17974005

Pathway: De Novo Triacylglycerol Biosynthesis TG(22:0/21:0/i-20:0) (SMP0036278, PW037180)